A KEGG organism pathway
Organism: Klebsiella sp. PCX (Prokaryotes > Bacteria > Enterobacteria > Klebsiella)
Derived from the reference map by orthology, which does not show that the pathway is active here.
Only part of this genome's gene assignments is listed here.

Genes:
- metH (GQR96_01245): 5-methyltetrahydrofolate--homocysteine methyltransferase [K00548; EC 2.1.1.13]

This pathway is Cobalamin transport and metabolism - Klebsiella sp. PCX.
KEGG pathway klx04980
Class: Organismal Systems > Digestive system
